Gut microbiome atlas model msp_0028: Pyrimidine metabolism
Organism: Parabacteroides goldsteinii (metagenomic species pangenome msp_0028)
57 reactions.
The model file names no subsystems; reactions are grouped by the subsystem or pathway that their identifiers have in BiGG, VMH, KEGG or MetaCyc, so a group may be only a fragment of its pathway.

1. rxn00107, EC 2.7.4.6
   ATP + 2'-Deoxy-5-hydroxymethylcytidine-5'-diphosphate ⇌ ADP + 2'-Deoxy-5-hydroxymethylcytidine-5'-triphosphate  (cytosol)

2. ATP:nucleoside-diphosphate phosphatransferase (rxn00117), EC 2.7.4.6
   ATP + UDP ⇌ ADP + UTP  (cytosol)

3. UTP:cytidine 5'-phosphotransferase (rxn00368), EC 2.7.1.48
   UTP + Cytidine → UDP + CMP  (cytosol)

4. UTP:ammonia ligase(ADP-forming) (rxn00410), EC 6.3.4.2
   ATP + NH3 + UTP ⇌ ADP + Phosphate + CTP + 2 H+  (cytosol)

5. CTP pyrophosphohydrolase (rxn00367), EC 3.6.1.8
   H2O + CTP → PPi + CMP  (cytosol)

6. ATP:nucleoside-diphosphate phosphatransferase (rxn00409), EC 2.7.4.6
   ATP + CDP ⇌ ADP + CTP  (cytosol)

7. UTP:ammonia ligase(ADP-forming) (rxn00412), EC 6.3.4.2
   H2O + ATP + L-Glutamine + UTP → ADP + Phosphate + L-Glutamate + CTP + 2 H+  (cytosol)

8. Uridine triphosphate pyrophosphohydrolase (rxn00463), EC 3.6.1.8, 3.6.1.19
   H2O + UTP → PPi + UMP  (cytosol)

9. ATP:nucleoside-phosphate phosphotransferase (rxn00119), EC 2.7.4.4, 2.7.4.14, 2.7.4.22, 2.7.4.-
   ATP + UMP ⇌ ADP + UDP  (cytosol)

10. Uridine 5'-monophosphate phosphohydrolase (rxn00708), EC 3.1.3.5, 3.1.3.5
   H2O + UMP → Phosphate + H+ + Uridine  (cytosol)

11. ATP:uridine 5'-phosphotransferase (rxn00709), EC 2.7.1.48
   ATP + Uridine → ADP + UMP  (cytosol)

12. Orotidine-5'-phosphate carboxy-lyase (rxn00710), EC 4.1.1.23
   H+ + Orotidylic acid ⇌ CO2 + UMP  (cytosol)

13. UTP:uridine 5'-phosphotransferase (rxn00712), EC 2.7.1.48
   UTP + Uridine → UDP + UMP  (cytosol)

14. GTP:uridine 5'-phosphotransferase (rxn00713), EC 2.7.1.48
   GTP + Uridine → GDP + UMP  (cytosol)

15. ITP:uridine 5'-phosphotransferase (rxn00715), EC 2.7.1.48
   ITP + Uridine → IDP + UMP  (cytosol)

16. Uridine ribohydrolase (rxn00797), EC 3.2.2.3, 3.2.2.8
   H2O + Uridine ⇌ Uracil + D-Ribose  (cytosol)

17. UMP:pyrophosphate phosphoribosyltransferase (rxn00711), EC 2.4.2.9
   Uracil + PRPP → PPi + UMP  (cytosol)

18. Uridine:orthophosphate ribosyltransferase (rxn01366), EC 2.4.2.2, 2.4.2.3
   Phosphate + H+ + Uridine ⇌ Uracil + Ribose 1-phosphate  (cytosol)

19. deoxyuridine:orthophosphate 2-deoxy-D-ribosyltransferase (rxn01799), EC 2.4.2.1, 2.4.2.4, 2.4.2.23, 2.4.2.2
   Phosphate + H+ + Deoxyuridine ⇌ Uracil + deoxyribose-1-phosphate  (cytosol)

20. Thymidine:orthophosphate deoxyribosyltransferase (rxn01146), EC 2.4.2.4
   Phosphate + H+ + Thymidine ⇌ Thymine + deoxyribose-1-phosphate  (cytosol)

21. Cytidine:orthophosphate alpha-D-ribosyltransferase (rxn01648), EC 2.4.2.2
   Phosphate + H+ + Cytidine ⇌ Cytosine + Ribose 1-phosphate  (cytosol)

22. Cytidine-5'-monophosphate phosphoribo(deoxyribo)hydrolase (rxn00362), EC 3.2.2.10
   H2O + CMP ⇌ ribose-5-phosphate + Cytosine  (cytosol)

23. dGTP:uridine 5'-phosphotransferase (rxn01370), EC 2.7.1.48
   dGTP + Uridine → UMP + dGDP  (cytosol)

24. dUTP:uridine 5'-phosphotransferase (rxn01679), EC 2.7.1.48
   Uridine + dUTP → UMP + dUDP  (cytosol)

25. ATP:dTMP phosphotransferase (rxn01517), EC 2.7.4.4, 2.7.4.9
   ATP + dUMP ⇌ ADP + dUDP  (cytosol)

26. ATP:nucleoside-diphosphate phosphatransferase (rxn01678), EC 2.7.4.6
   ATP + dUDP ⇌ ADP + dUTP  (cytosol)

27. dUTP nucleotidohydrolase (rxn01519), EC 3.6.1.19, 3.6.1.23
   H2O + dUTP → PPi + dUMP  (cytosol)

28. 5'-nucleotidase (dUMP) (rxn01521), EC 3.1.3.5, 3.1.3.5
   H2O + dUMP → Phosphate + H+ + Deoxyuridine  (cytosol)

29. ATP:deoxyuridine 5'-phosphotransferase (rxn01518), EC 2.7.1.21
   ATP + Deoxyuridine → ADP + dUMP  (cytosol)

30. dUTP:cytidine 5'-phosphotransferase (rxn01706), EC 2.7.1.48
   dUTP + Cytidine → CMP + dUDP  (cytosol)

31. Ribonucleotide reductase: UTP (rxn05236), EC 1.17.4.2
   UTP + trdrd → H2O + dUTP + trdox  (cytosol)

32. UDPglucose pyrophosphohydrolase (rxn00212), EC 3.6.1.8, 3.6.1.9, 3.6.1.45
   H2O + UDP-glucose → Glucose-1-phosphate + UMP  (cytosol)

33. Cytidine-5'-monophosphate phosphohydrolase (rxn00363), EC 3.1.3.5, 3.1.3.5
   H2O + CMP → Phosphate + H+ + Cytidine  (cytosol)

34. ATP:cytidine 5'-phosphotransferase (rxn00365), EC 2.7.1.48
   ATP + Cytidine → ADP + CMP  (cytosol)

35. GTP:cytidine 5'-phosphotransferase (rxn00369), EC 2.7.1.48
   GTP + Cytidine → GDP + CMP  (cytosol)

36. ITP:cytidine 5'-phosphotransferase (rxn00707), EC 2.7.1.48
   ITP + Cytidine → CMP + IDP  (cytosol)

37. Cytidine aminohydrolase (rxn01368), EC 3.5.4.5
   H2O + H+ + Cytidine → NH3 + Uridine  (cytosol)

38. dGTP:cytidine 5'-phosphotransferase (rxn01510), EC 2.7.1.48
   dGTP + Cytidine → CMP + dGDP  (cytosol)

39. ATP:CMP phosphotransferase (rxn00364), EC 2.7.4.14
   ATP + CMP ⇌ ADP + CDP  (cytosol)

40. Carbon-dioxide:L-glutamine amido-ligase (ADP-forming, (rxn00414), EC 6.3.5.5
   H2O + 2 ATP + L-Glutamine + H2CO3 → 2 ADP + Phosphate + L-Glutamate + H+ + Carbamoylphosphate  (cytosol)

41. Carbamoyl-phosphate:L-aspartate carbamoyltransferase (rxn01018), EC 2.1.3.2
   L-Aspartate + Carbamoylphosphate → Phosphate + 2 H+ + N-Carbamoyl-L-aspartate  (cytosol)

42. (S)-Dihydroorotate amidohydrolase (rxn01465), EC 3.5.2.3
   H2O + S-Dihydroorotate ⇌ H+ + N-Carbamoyl-L-aspartate  (cytosol)

43. ATP:dTMP phosphotransferase (rxn01513), EC 2.7.4.12, 2.7.4.9
   ATP + dTMP ⇌ ADP + dTDP  (cytosol)

44. 5,6-Dihydrouracil amidohydrolase (rxn01626), EC 3.5.2.2
   H2O + Hydrouracil → H+ + 3-Ureidopropanoate  (cytosol)

45. N-Carbamoyl-beta-alanine amidohydrolase (rxn00654), EC 3.5.1.6
   H2O + 2 H+ + 3-Ureidopropanoate → CO2 + NH3 + beta-Alanine  (cytosol)

46. Deoxycytidine aminohydrolase (rxn01800), EC 3.5.4.14, 3.5.4.5
   H2O + H+ + Deoxycytidine → NH3 + Deoxyuridine  (cytosol)

47. 5,6-Dihydrothymine amidohydrolase (rxn02190), EC 3.5.2.2
   H2O + Dihydrothymine → H+ + 3-Ureidoisobutyrate  (cytosol)

48. 3-Ureidoisobutyrate amidohydrolase (rxn03188), EC 3.5.1.6
   H2O + 2 H+ + 3-Ureidoisobutyrate → CO2 + NH3 + 3-Aminoisobutanoate  (cytosol)

49. 2',3'-Cyclic UMP 3'-nucleotidohydrolase (rxn02522), EC 3.1.4.16
   H2O + 2',3'-Cyclic UMP → 3'-UMP  (cytosol)

50. Uridine 3'-monophosphate phosphohydrolase (rxn01367), EC 3.1.3.6
   H2O + 3'-UMP → Phosphate + H+ + Uridine  (cytosol)

51. 2',3'-Cyclic CMP 3'-nucleotidohydrolase (rxn02762), EC 3.1.4.16
   H2O + 2',3'-Cyclic CMP → 3'-CMP  (cytosol)

52. Cytidine 3'-phosphate phosphohydrolase (rxn01704), EC 3.1.3.6
   H2O + 3'-CMP → Phosphate + H+ + Cytidine  (cytosol)

53. TRDR (rxn05289), EC 1.6.4.5, 1.8.1.9
   NADP + trdrd → NADPH + H+ + trdox  (cytosol)

54. 2'-Deoxyuridine 5'-diphosphate:oxidized-thioredoxin (rxn06075), EC 1.17.4.1
   UDP + trdrd → H2O + dUDP + trdox  (cytosol)

55. (S)-Dihydroorotate:oxygen oxidoreductase (rxn01360), EC 1.3.3.1, 1.3.99.11
   O2 + S-Dihydroorotate → H2O2 + Orotate  (cytosol)

56. (S)-Dihydroorotate:(acceptor) oxidoreductase (rxn01361), EC 1.3.1.14, 1.3.99.11, 1.3.3.2
   NADH + H+ + Orotate → NAD + S-Dihydroorotate  (cytosol)

57. Orotidine-5'-phosphate:pyrophosphate phosphoribosyltransferase (rxn01362), EC 2.4.2.10
   PRPP + Orotate → PPi + Orotidylic acid  (cytosol)